Pathway: Toluene degradation - Shewanella putrefaciens 200
KEGG pathway shp00623
Organism: Shewanella putrefaciens 200 (Prokaryotes > Bacteria > other Gammaproteobacteria > Shewanella)
Projected from a reference pathway through KEGG orthologs, so not all of it need apply to this organism.
Class: Metabolism > Xenobiotics biodegradation and metabolism

## Reactions
3-Chloro-2-methyldienelactone => 3-Chloro-2-methylmaleylacetate. 3-Chloro-2-methyldienelactone + H2O <=> 3-Chloro-2-methylmaleylacetate (R09220, EC 3.1.1.45). Catalysed by carboxymethylenebutenolidase: Sput200_0900, Sput200_3112.
2-Chloro-5-methyl-cis-dienelactone => 2-Chloro-5-methylmaleylacetate. 2-Chloro-5-methyl-cis-dienelactone + H2O <=> 2-Chloro-5-methylmaleylacetate (R09222, EC 3.1.1.45). Catalysed by carboxymethylenebutenolidase: Sput200_0900, Sput200_3112.
